Fatty acid oxidation in Kocuria rhizophila DC2201
Subsystem of AGORA2 Kocuria rhizophila DC2201, a genome-scale metabolic model of Kocuria rhizophila DC2201, version 2.01. It holds 8 reactions and 5 genes.
Reactions are grouped by the subsystem they have in other AGORA2 strains.

reaction | equation | compartment | EC | gene rule | PMID
ACACT2r: acetyl-CoA C-acyltransferase (butanoyl-CoA) (r) | Acetyl-CoA + Butanoyl-CoA <-> 3-Oxohexanoyl-CoA + CoA | cytoplasm | 2.3.1.16 | g.1142.peg.301 or g.1142.peg.1431 or g.1142.peg.1431 | -
ACACT3r: acetyl-CoA C-acyltransferase (hexanoyl-CoA) (r) | Acetyl-CoA + Hexanoyl-CoA (n-C6:0CoA) <-> 3-Oxooctanoyl-CoA + CoA | cytoplasm | 2.3.1.16 | g.1142.peg.1431 or g.1142.peg.301 | -
ACACT4r: acetyl-CoA C-acyltransferase (octanoyl-CoA) (r) | Acetyl-CoA + Octanoyl-CoA (n-C8:0CoA) <-> 3-Oxodecanoyl-CoA + CoA | cytoplasm | 2.3.1.16 | g.1142.peg.301 or g.1142.peg.1431 | -
ACACT5r: acetyl-CoA C-acyltransferase (decanoyl-CoA) (r) | Acetyl-CoA + Decanoyl-CoA (n-C10:0CoA) <-> 3-Oxododecanoyl-CoA + CoA | cytoplasm | 2.3.1.16 | g.1142.peg.1431 or g.1142.peg.301 | -
ACACT6r: acetyl-CoA C-acyltransferase (dodecanoyl-CoA) (r) | Acetyl-CoA + Dodecanoyl-CoA (n-C12:0CoA) <-> 3-Oxotetradecanoyl-CoA + CoA | cytoplasm | 2.3.1.16 | g.1142.peg.301 or g.1142.peg.1431 | -
ACACT7r: acetyl-CoA C-acyltransferase (tetradecanoyl-CoA) (r) | Acetyl-CoA + Tetradecanoyl-CoA (n-C14:0CoA) <-> 3-oxopalmitoyl-CoA(4-) + CoA | cytoplasm | 2.3.1.16 | g.1142.peg.301 or g.1142.peg.1431 | -
ACOATA: Acetyl Coenzyme A Acp Transacylase | acyl carrier protein + Acetyl-CoA <-> Acetyl-ACP + CoA | cytoplasm | 2.3.1.38 | g.1142.peg.711 and g.1142.peg.409 | -
MCOATA: Malonyl Coenzyme A-Acp Transacylase | acyl carrier protein + Malonyl-CoA <-> CoA + Malonyl-[acyl-carrier protein] | cytoplasm | 2.3.1.85 | g.1142.peg.14 | -